acetate conversion to acetyl-CoA in an organism or community that the file does not name
Subsystem of GCA_900637515.1 (dienerlab/2026_strain_course), a genome-scale metabolic model of an organism or community that the file does not name. It holds 3 reactions.

1. Acetate:CoA ligase (AMP-forming) (rxn00175_c0), EC 6.2.1.1
   ATP + CoA + Acetate → PPi + H+ + AMP + Acetyl-CoA  (cytosol)
   KEGG R00235; MetaNetX MNXR95413

2. ATP:acetate adenylyltransferase (rxn00226_c0), EC 6.2.1.1
   ATP + Acetate → PPi + Acetyl adenylate  (cytosol)
   KEGG R00316; MetaNetX MNXR105307

3. acetyl adenylate:CoA acetyltransferase (rxn00176_c0), EC 6.2.1.1
   CoA + Acetyl adenylate → H+ + AMP + Acetyl-CoA  (cytosol)
   KEGG R00236; MetaNetX MNXR105304